Model Exported from COBRA Toolbox (hongzhonglu/yeast_GEM_multi_omics_analysis): Glycerophospholipid metabolism (part 3 of 3)
Organism: Saccharomyces cerevisiae S288C
334 reactions and 22 genes.

213. lysoPC acyltransferase (1-16:0, 2-18:1), mitochondrial membrane (r_2813)
   1-acylglycerophosphocholine (16:0) + oleoyl-CoA => phosphatidylcholine (1-16:0, 2-18:1) + coenzyme A  (cytoplasm)

214. MLCL (1-16:0, 2-18:1, 4-18:1):PC (1-16:1, 2-18:1) acyltransferase, mitochondrial membrane (r_2793)
   monolysocardiolipin (1-16:0, 2-18:1, 4-18:1) + phosphatidylcholine (1-16:1, 2-18:1) <=> 1-acylglycerophosphocholine (16:1) + cardiolipin (1-16:0, 2-18:1, 3-18:1, 4-18:1)  (cytoplasm)
   Genes: TAZ1 [YPR140W]

215. MLCL (2-18:1, 3-16:0, 4-16:1):PC (1-16:1, 2-18:1) acyltransferase, mitochondrial membrane (r_2673)
   monolysocardiolipin (2-18:1, 3-16:0, 4-16:1) + phosphatidylcholine (1-16:1, 2-18:1) <=> 1-acylglycerophosphocholine (16:1) + cardiolipin (1-18:1, 2-18:1, 3-16:0, 4-16:1)  (cytoplasm)
   Genes: TAZ1 [YPR140W]

216. MLCL (2-18:1, 3-16:1, 4-16:1):PC (1-16:1, 2-18:1) acyltransferase, mitochondrial membrane (r_2681)
   monolysocardiolipin (2-18:1, 3-16:1, 4-16:1) + phosphatidylcholine (1-16:1, 2-18:1) <=> 1-acylglycerophosphocholine (16:1) + cardiolipin (1-18:1, 2-18:1, 3-16:1, 4-16:1)  (cytoplasm)
   Genes: TAZ1 [YPR140W]

217. MLCL (2-18:1, 3-18:0, 4-16:1):PC (1-16:1, 2-18:1) acyltransferase, mitochondrial membrane (r_2689)
   monolysocardiolipin (2-18:1, 3-18:0, 4-16:1) + phosphatidylcholine (1-16:1, 2-18:1) <=> 1-acylglycerophosphocholine (16:1) + cardiolipin (1-18:1, 2-18:1, 3-18:0, 4-16:1)  (cytoplasm)
   Genes: TAZ1 [YPR140W]

218. MLCL (2-18:1, 3-18:1, 4-16:1):PC (1-16:1, 2-18:1) acyltransferase, mitochondrial membrane (r_2697)
   monolysocardiolipin (2-18:1, 3-18:1, 4-16:1) + phosphatidylcholine (1-16:1, 2-18:1) <=> 1-acylglycerophosphocholine (16:1) + cardiolipin (1-18:1, 2-18:1, 3-18:1, 4-16:1)  (cytoplasm)
   Genes: TAZ1 [YPR140W]

219. MLCL (2-18:1, 3-16:0, 4-18:1):PC (1-16:1, 2-18:1) acyltransferase, mitochondrial membrane (r_2705)
   monolysocardiolipin (2-18:1, 3-16:0, 4-18:1) + phosphatidylcholine (1-16:1, 2-18:1) <=> 1-acylglycerophosphocholine (16:1) + cardiolipin (1-18:1, 2-18:1, 3-16:0, 4-18:1)  (cytoplasm)
   Genes: TAZ1 [YPR140W]

220. MLCL (2-18:1, 3-16:1, 4-18:1):PC (1-16:1, 2-18:1) acyltransferase, mitochondrial membrane (r_2713)
   monolysocardiolipin (2-18:1, 3-16:1, 4-18:1) + phosphatidylcholine (1-16:1, 2-18:1) <=> 1-acylglycerophosphocholine (16:1) + cardiolipin (1-18:1, 2-18:1, 3-16:1, 4-18:1)  (cytoplasm)
   Genes: TAZ1 [YPR140W]

221. MLCL (1-16:0, 2-16:1, 4-18:1):PC (1-16:1, 2-18:1) acyltransferase, mitochondrial membrane (r_2729)
   monolysocardiolipin (1-16:0, 2-16:1, 4-18:1) + phosphatidylcholine (1-16:1, 2-18:1) <=> 1-acylglycerophosphocholine (16:1) + cardiolipin (1-16:0, 2-16:1, 3-18:1, 4-18:1)  (cytoplasm)
   Genes: TAZ1 [YPR140W]

222. MLCL (1-16:1, 2-16:1, 4-18:1):PC (1-16:1, 2-18:1) acyltransferase, mitochondrial membrane (r_2745)
   monolysocardiolipin (1-16:1, 2-16:1, 4-18:1) + phosphatidylcholine (1-16:1, 2-18:1) <=> 1-acylglycerophosphocholine (16:1) + cardiolipin (1-16:1, 2-16:1, 3-18:1, 4-18:1)  (cytoplasm)
   Genes: TAZ1 [YPR140W]

223. MLCL (1-18:0, 2-16:1, 4-18:1):PC (1-16:1, 2-18:1) acyltransferase, mitochondrial membrane (r_2761)
   monolysocardiolipin (1-18:0, 2-16:1, 4-18:1) + phosphatidylcholine (1-16:1, 2-18:1) <=> 1-acylglycerophosphocholine (16:1) + cardiolipin (1-18:0, 2-16:1, 3-18:1, 4-18:1)  (cytoplasm)
   Genes: TAZ1 [YPR140W]

224. MLCL (1-18:1, 2-16:1, 4-18:1):PC (1-16:1, 2-18:1) acyltransferase, mitochondrial membrane (r_2777)
   monolysocardiolipin (1-18:1, 2-16:1, 4-18:1) + phosphatidylcholine (1-16:1, 2-18:1) <=> 1-acylglycerophosphocholine (16:1) + cardiolipin (1-18:1, 2-16:1, 3-18:1, 4-18:1)  (cytoplasm)
   Genes: TAZ1 [YPR140W]

225. MLCL (1-16:1, 2-18:1, 4-18:1):PC (1-16:1, 2-18:1) acyltransferase, mitochondrial membrane (r_2809)
   monolysocardiolipin (1-16:1, 2-18:1, 4-18:1) + phosphatidylcholine (1-16:1, 2-18:1) <=> 1-acylglycerophosphocholine (16:1) + cardiolipin (1-16:1, 2-18:1, 3-18:1, 4-18:1)  (cytoplasm)
   Genes: TAZ1 [YPR140W]

226. lysoPC acyltransferase (1-16:1, 2-16:1), mitochondrial membrane (r_2814)
   1-acylglycerophosphocholine (16:1) + palmitoleoyl-CoA(4-) => phosphatidylcholine (1-16:1, 2-16:1) + coenzyme A  (cytoplasm)

227. lysoPC acyltransferase (1-16:1, 2-18:1), mitochondrial membrane (r_2815)
   1-acylglycerophosphocholine (16:1) + oleoyl-CoA => phosphatidylcholine (1-16:1, 2-18:1) + coenzyme A  (cytoplasm)

228. MLCL (1-16:1, 2-18:1, 4-18:1):PC (1-18:0, 2-18:1) acyltransferase, mitochondrial membrane (r_2810)
   monolysocardiolipin (1-16:1, 2-18:1, 4-18:1) + phosphatidylcholine (1-18:0, 2-18:1) <=> 1-acylglycerophosphocholine (18:0) + cardiolipin (1-16:1, 2-18:1, 3-18:1, 4-18:1)  (cytoplasm)
   Genes: TAZ1 [YPR140W]

229. MLCL (1-16:0, 2-18:1, 4-18:1):PC (1-18:0, 2-18:1) acyltransferase, mitochondrial membrane (r_2794)
   monolysocardiolipin (1-16:0, 2-18:1, 4-18:1) + phosphatidylcholine (1-18:0, 2-18:1) <=> 1-acylglycerophosphocholine (18:0) + cardiolipin (1-16:0, 2-18:1, 3-18:1, 4-18:1)  (cytoplasm)
   Genes: TAZ1 [YPR140W]

230. lysoPC acyltransferase (1-18:0, 2-16:1), mitochondrial membrane (r_2816)
   1-acylglycerophosphocholine (18:0) + palmitoleoyl-CoA(4-) => phosphatidylcholine (1-18:0, 2-16:1) + coenzyme A  (cytoplasm)

231. lysoPC acyltransferase (1-18:0, 2-18:1), mitochondrial membrane (r_2817)
   1-acylglycerophosphocholine (18:0) + oleoyl-CoA => phosphatidylcholine (1-18:0, 2-18:1) + coenzyme A  (cytoplasm)

232. CDP-diacylglycerol synthase (1-16:1, 2-16:1), mitochondrial membrane (r_2441)
   CTP + H+ + phosphatidate (1-16:1, 2-16:1) <=> diphosphate + CDP-diacylglycerol (1-16:1, 2-16:1)  (cytoplasm)
   Genes: CDS1 [YBR029C]

233. CDP-diacylglycerol synthase (1-18:0, 2-16:1), mitochondrial membrane (r_2442)
   CTP + H+ + phosphatidate (1-18:0, 2-16:1) <=> diphosphate + CDP-diacylglycerol (1-18:0, 2-16:1)  (cytoplasm)
   Genes: CDS1 [YBR029C]

234. CDP-diacylglycerol synthase (1-18:1, 2-16:1), mitochondrial membrane (r_2443)
   CTP + H+ + phosphatidate (1-18:1, 2-16:1) <=> diphosphate + CDP-diacylglycerol (1-18:1, 2-16:1)  (cytoplasm)
   Genes: CDS1 [YBR029C]

235. CDP-diacylglycerol synthase (1-16:0, 2-18:1), mitochondrial membrane (r_2444)
   CTP + H+ + phosphatidate (1-16:0, 2-18:1) <=> diphosphate + CDP-diacylglycerol (1-16:0, 2-18:1)  (cytoplasm)
   Genes: CDS1 [YBR029C]

236. CL synthase (1-16:0, 2-18:1, 3-16:0, 4-18:1), mitochondrial membrane (r_2576)
   CDP-diacylglycerol (1-16:0, 2-18:1) + phosphatidylglycerol (1-16:0, 2-18:1) => 2 H+ + CMP + cardiolipin (1-16:0, 2-18:1, 3-16:0, 4-18:1)  (cytoplasm)
   Genes: CRD1 [YDL142C]
   Note: model.S(1588,1268) curated (PR #222)

237. CL (1-16:0, 2-18:1, 3-16:0, 4-18:1) phospholipase (1-position), mitochondrial membrane (r_2600)
   H2O + cardiolipin (1-16:0, 2-18:1, 3-16:0, 4-18:1) => H+ + palmitate + monolysocardiolipin (2-18:1, 3-16:0, 4-18:1)  (cytoplasm)
   Genes: CLD1 [YGR110W]

238. CDP-diacylglycerol synthase (1-16:1, 2-18:1), mitochondrial membrane (r_2445)
   CTP + H+ + phosphatidate (1-16:1, 2-18:1) <=> diphosphate + CDP-diacylglycerol (1-16:1, 2-18:1)  (cytoplasm)
   Genes: CDS1 [YBR029C]

239. lysoPI acyltransferase (1-18:0, 2-16:1), ER membrane (r_2462)
   stearoyl-CoA + sn-2-acyl-1-lysophosphatidylinositol (16:1) <=> coenzyme A + 1-phosphatidyl-1D-myo-inositol (1-18:0, 2-16:1)  (cytoplasm)
   Genes: CST26 [YBR042C]

240. lysoPI acyltransferase (1-18:0, 2-18:1), ER membrane (r_2463)
   stearoyl-CoA + sn-2-acyl-1-lysophosphatidylinositol (18:1) <=> coenzyme A + 1-phosphatidyl-1D-myo-inositol (1-18:0, 2-18:1)  (cytoplasm)
   Genes: CST26 [YBR042C]

241. PS decarboxylase (1-16:0, 2-16:1), Golgi membrane (r_2472)
   phosphatidyl-L-serine (1-16:0, 2-16:1) => carbon dioxide + phosphatidylethanolamine (1-16:0, 2-16:1)  (cytoplasm)
   Genes: PSD2 [YGR170W]
   Note: model.S(1640,1164) curated (PR #222)

242. PS decarboxylase (1-16:1, 2-16:1), Golgi membrane (r_2473)
   phosphatidyl-L-serine (1-16:1, 2-16:1) => carbon dioxide + phosphatidylethanolamine (1-16:1, 2-16:1)  (cytoplasm)
   Genes: PSD2 [YGR170W]
   Note: model.S(1640,1165) curated (PR #222)

243. PS decarboxylase (1-18:0, 2-16:1), Golgi membrane (r_2474)
   phosphatidyl-L-serine (1-18:0, 2-16:1) => carbon dioxide + phosphatidylethanolamine (1-18:0, 2-16:1)  (cytoplasm)
   Genes: PSD2 [YGR170W]
   Note: model.S(1640,1166) curated (PR #222)

244. PS decarboxylase (1-18:1, 2-16:1), Golgi membrane (r_2475)
   phosphatidyl-L-serine (1-18:1, 2-16:1) => carbon dioxide + phosphatidylethanolamine (1-18:1, 2-16:1)  (cytoplasm)
   Genes: PSD2 [YGR170W]
   Note: model.S(1640,1167) curated (PR #222)

245. PS decarboxylase (1-16:0, 2-18:1), Golgi membrane (r_2476)
   phosphatidyl-L-serine (1-16:0, 2-18:1) => carbon dioxide + phosphatidylethanolamine (1-16:0, 2-18:1)  (cytoplasm)
   Genes: PSD2 [YGR170W]
   Note: model.S(1640,1168) curated (PR #222)

246. PS decarboxylase (1-16:1, 2-18:1), Golgi membrane (r_2477)
   phosphatidyl-L-serine (1-16:1, 2-18:1) => carbon dioxide + phosphatidylethanolamine (1-16:1, 2-18:1)  (cytoplasm)
   Genes: PSD2 [YGR170W]
   Note: model.S(1640,1169) curated (PR #222)

247. PS decarboxylase (1-18:0, 2-18:1), Golgi membrane (r_2478)
   phosphatidyl-L-serine (1-18:0, 2-18:1) => carbon dioxide + phosphatidylethanolamine (1-18:0, 2-18:1)  (cytoplasm)
   Genes: PSD2 [YGR170W]
   Note: model.S(1640,1170) curated (PR #222)

248. PS decarboxylase (1-18:1, 2-18:1), Golgi membrane (r_2479)
   phosphatidyl-L-serine (1-18:1, 2-18:1) => carbon dioxide + phosphatidylethanolamine (1-18:1, 2-18:1)  (cytoplasm)
   Genes: PSD2 [YGR170W]
   Note: model.S(1640,1171) curated (PR #222)

249. PS decarboxylase (1-16:0, 2-16:1), vacuolar membrane (r_2480)
   phosphatidyl-L-serine (1-16:0, 2-16:1) => carbon dioxide + phosphatidylethanolamine (1-16:0, 2-16:1)  (cytoplasm)
   Genes: PSD2 [YGR170W]
   Note: model.S(1658,1172) curated (PR #222)

250. PS decarboxylase (1-16:1, 2-16:1), vacuolar membrane (r_2481)
   phosphatidyl-L-serine (1-16:1, 2-16:1) => carbon dioxide + phosphatidylethanolamine (1-16:1, 2-16:1)  (cytoplasm)
   Genes: PSD2 [YGR170W]
   Note: model.S(1658,1173) curated (PR #222)

251. PS decarboxylase (1-18:0, 2-16:1), vacuolar membrane (r_2482)
   phosphatidyl-L-serine (1-18:0, 2-16:1) => carbon dioxide + phosphatidylethanolamine (1-18:0, 2-16:1)  (cytoplasm)
   Genes: PSD2 [YGR170W]
   Note: model.S(1658,1174) curated (PR #222)

252. PS decarboxylase (1-18:1, 2-16:1), vacuolar membrane (r_2483)
   phosphatidyl-L-serine (1-18:1, 2-16:1) => carbon dioxide + phosphatidylethanolamine (1-18:1, 2-16:1)  (cytoplasm)
   Genes: PSD2 [YGR170W]
   Note: model.S(1658,1175) curated (PR #222)

253. PS decarboxylase (1-16:0, 2-18:1), vacuolar membrane (r_2484)
   phosphatidyl-L-serine (1-16:0, 2-18:1) => carbon dioxide + phosphatidylethanolamine (1-16:0, 2-18:1)  (cytoplasm)
   Genes: PSD2 [YGR170W]
   Note: model.S(1658,1176) curated (PR #222)

254. PS decarboxylase (1-16:1, 2-18:1), vacuolar membrane (r_2485)
   phosphatidyl-L-serine (1-16:1, 2-18:1) => carbon dioxide + phosphatidylethanolamine (1-16:1, 2-18:1)  (cytoplasm)
   Genes: PSD2 [YGR170W]
   Note: model.S(1658,1177) curated (PR #222)

255. PS decarboxylase (1-18:0, 2-18:1), vacuolar membrane (r_2486)
   phosphatidyl-L-serine (1-18:0, 2-18:1) => carbon dioxide + phosphatidylethanolamine (1-18:0, 2-18:1)  (cytoplasm)
   Genes: PSD2 [YGR170W]
   Note: model.S(1658,1178) curated (PR #222)

256. PS decarboxylase (1-18:1, 2-18:1), vacuolar membrane (r_2487)
   phosphatidyl-L-serine (1-18:1, 2-18:1) => carbon dioxide + phosphatidylethanolamine (1-18:1, 2-18:1)  (cytoplasm)
   Genes: PSD2 [YGR170W]
   Note: model.S(1658,1179) curated (PR #222)

257. PE methyltransferase (1-16:0, 2-16:1), ER membrane (r_2488)
   phosphatidylethanolamine (1-16:0, 2-16:1) + S-adenosyl-L-methionine => H+ + S-adenosyl-L-homocysteine + phosphatidyl-N-methylethanolamine (1-16:0, 2-16:1)  (cytoplasm)
   Genes: CHO2 [YGR157W] or OPI3 [YJR073C]

258. phosphatidyl-N-methylethanolamine methyltransferase (1-16:0, 2-16:1), ER membrane (r_2496)
   S-adenosyl-L-methionine + phosphatidyl-N-methylethanolamine (1-16:0, 2-16:1) => H+ + S-adenosyl-L-homocysteine + phosphatidyl-N,N-dimethylethanolamine (1-16:0, 2-16:1)  (cytoplasm)
   Genes: OPI3 [YJR073C]

259. phosphatidyl-N,N-dimethylethanolamine methyltransferase (1-16:0, 2-16:1), ER membrane (r_2504)
   S-adenosyl-L-methionine + phosphatidyl-N,N-dimethylethanolamine (1-16:0, 2-16:1) => H+ + S-adenosyl-L-homocysteine + phosphatidylcholine (1-16:0, 2-16:1)  (cytoplasm)
   Genes: OPI3 [YJR073C]

260. PE methyltransferase (1-16:1, 2-16:1), ER membrane (r_2489)
   S-adenosyl-L-methionine + phosphatidylethanolamine (1-16:1, 2-16:1) => H+ + S-adenosyl-L-homocysteine + phosphatidyl-N-methylethanolamine (1-16:1, 2-16:1)  (cytoplasm)
   Genes: CHO2 [YGR157W] or OPI3 [YJR073C]

261. phosphatidyl-N-methylethanolamine methyltransferase (1-16:1, 2-16:1), ER membrane (r_2497)
   S-adenosyl-L-methionine + phosphatidyl-N-methylethanolamine (1-16:1, 2-16:1) => H+ + S-adenosyl-L-homocysteine + phosphatidyl-N,N-dimethylethanolamine (1-16:1, 2-16:1)  (cytoplasm)
   Genes: OPI3 [YJR073C]

262. phosphatidyl-N,N-dimethylethanolamine methyltransferase (1-16:1, 2-16:1), ER membrane (r_2505)
   S-adenosyl-L-methionine + phosphatidyl-N,N-dimethylethanolamine (1-16:1, 2-16:1) => H+ + S-adenosyl-L-homocysteine + phosphatidylcholine (1-16:1, 2-16:1)  (cytoplasm)
   Genes: OPI3 [YJR073C]

263. PE methyltransferase (1-18:0, 2-16:1), ER membrane (r_2490)
   S-adenosyl-L-methionine + phosphatidylethanolamine (1-18:0, 2-16:1) => H+ + S-adenosyl-L-homocysteine + phosphatidyl-N-methylethanolamine (1-18:0, 2-16:1)  (cytoplasm)
   Genes: CHO2 [YGR157W] or OPI3 [YJR073C]

264. phosphatidyl-N-methylethanolamine methyltransferase (1-18:0, 2-16:1), ER membrane (r_2498)
   S-adenosyl-L-methionine + phosphatidyl-N-methylethanolamine (1-18:0, 2-16:1) => H+ + S-adenosyl-L-homocysteine + phosphatidyl-N,N-dimethylethanolamine (1-18:0, 2-16:1)  (cytoplasm)
   Genes: OPI3 [YJR073C]

265. phosphatidyl-N,N-dimethylethanolamine methyltransferase (1-18:0, 2-16:1), ER membrane (r_2506)
   S-adenosyl-L-methionine + phosphatidyl-N,N-dimethylethanolamine (1-18:0, 2-16:1) => H+ + S-adenosyl-L-homocysteine + phosphatidylcholine (1-18:0, 2-16:1)  (cytoplasm)
   Genes: OPI3 [YJR073C]

266. PE methyltransferase (1-16:0, 2-18:1), ER membrane (r_2492)
   S-adenosyl-L-methionine + phosphatidylethanolamine (1-16:0, 2-18:1) => H+ + S-adenosyl-L-homocysteine + phosphatidyl-N-methylethanolamine (1-16:0, 2-18:1)  (cytoplasm)
   Genes: CHO2 [YGR157W] or OPI3 [YJR073C]

267. phosphatidyl-N-methylethanolamine methyltransferase (1-16:0, 2-18:1), ER membrane (r_2500)
   S-adenosyl-L-methionine + phosphatidyl-N-methylethanolamine (1-16:0, 2-18:1) => H+ + S-adenosyl-L-homocysteine + phosphatidyl-N,N-dimethylethanolamine (1-16:0, 2-18:1)  (cytoplasm)
   Genes: OPI3 [YJR073C]

268. phosphatidyl-N,N-dimethylethanolamine methyltransferase (1-16:0, 2-18:1), ER membrane (r_2508)
   S-adenosyl-L-methionine + phosphatidyl-N,N-dimethylethanolamine (1-16:0, 2-18:1) => H+ + S-adenosyl-L-homocysteine + phosphatidylcholine (1-16:0, 2-18:1)  (cytoplasm)
   Genes: OPI3 [YJR073C]

269. PE methyltransferase (1-16:1, 2-18:1), ER membrane (r_2493)
   S-adenosyl-L-methionine + phosphatidylethanolamine (1-16:1, 2-18:1) => H+ + S-adenosyl-L-homocysteine + phosphatidyl-N-methylethanolamine (1-16:1, 2-18:1)  (cytoplasm)
   Genes: CHO2 [YGR157W] or OPI3 [YJR073C]

270. phosphatidyl-N-methylethanolamine methyltransferase (1-16:1, 2-18:1), ER membrane (r_2501)
   S-adenosyl-L-methionine + phosphatidyl-N-methylethanolamine (1-16:1, 2-18:1) => H+ + S-adenosyl-L-homocysteine + phosphatidyl-N,N-dimethylethanolamine (1-16:1, 2-18:1)  (cytoplasm)
   Genes: OPI3 [YJR073C]

271. phosphatidyl-N,N-dimethylethanolamine methyltransferase (1-16:1, 2-18:1), ER membrane (r_2509)
   S-adenosyl-L-methionine + phosphatidyl-N,N-dimethylethanolamine (1-16:1, 2-18:1) => H+ + S-adenosyl-L-homocysteine + phosphatidylcholine (1-16:1, 2-18:1)  (cytoplasm)
   Genes: OPI3 [YJR073C]

272. PE methyltransferase (1-18:0, 2-18:1), ER membrane (r_2494)
   S-adenosyl-L-methionine + phosphatidylethanolamine (1-18:0, 2-18:1) => H+ + S-adenosyl-L-homocysteine + phosphatidyl-N-methylethanolamine (1-18:0, 2-18:1)  (cytoplasm)
   Genes: CHO2 [YGR157W] or OPI3 [YJR073C]

273. phosphatidyl-N-methylethanolamine methyltransferase (1-18:0, 2-18:1), ER membrane (r_2502)
   S-adenosyl-L-methionine + phosphatidyl-N-methylethanolamine (1-18:0, 2-18:1) => H+ + S-adenosyl-L-homocysteine + phosphatidyl-N,N-dimethylethanolamine (1-18:0, 2-18:1)  (cytoplasm)
   Genes: OPI3 [YJR073C]

274. phosphatidyl-N,N-dimethylethanolamine methyltransferase (1-18:0, 2-18:1), ER membrane (r_2510)
   S-adenosyl-L-methionine + phosphatidyl-N,N-dimethylethanolamine (1-18:0, 2-18:1) => H+ + S-adenosyl-L-homocysteine + phosphatidylcholine (1-18:0, 2-18:1)  (cytoplasm)
   Genes: OPI3 [YJR073C]

275. PE methyltransferase (1-18:1, 2-18:1), ER membrane (r_2495)
   S-adenosyl-L-methionine + phosphatidylethanolamine (1-18:1, 2-18:1) => H+ + S-adenosyl-L-homocysteine + phosphatidyl-N-methylethanolamine (1-18:1, 2-18:1)  (cytoplasm)
   Genes: CHO2 [YGR157W] or OPI3 [YJR073C]

276. phosphatidyl-N-methylethanolamine methyltransferase (1-18:1, 2-18:1), ER membrane (r_2503)
   S-adenosyl-L-methionine + phosphatidyl-N-methylethanolamine (1-18:1, 2-18:1) => H+ + S-adenosyl-L-homocysteine + phosphatidyl-N,N-dimethylethanolamine (1-18:1, 2-18:1)  (cytoplasm)
   Genes: OPI3 [YJR073C]

277. phosphatidyl-N,N-dimethylethanolamine methyltransferase (1-18:1, 2-18:1), ER membrane (r_2511)
   S-adenosyl-L-methionine + phosphatidyl-N,N-dimethylethanolamine (1-18:1, 2-18:1) => H+ + S-adenosyl-L-homocysteine + phosphatidylcholine (1-18:1, 2-18:1)  (cytoplasm)
   Genes: OPI3 [YJR073C]

278. ethanolaminephosphotransferase (1-18:1, 2-16:1), ER membrane (r_2523)
   diglyceride (1-18:1, 2-16:1) + CDP-ethanolamine => H+ + CMP + phosphatidylethanolamine (1-18:1, 2-16:1)  (cytoplasm)
   Genes: EPT1 [YHR123W]

279. PE methyltransferase (1-18:1, 2-16:1), ER membrane (r_2491)
   S-adenosyl-L-methionine + phosphatidylethanolamine (1-18:1, 2-16:1) => H+ + S-adenosyl-L-homocysteine + phosphatidyl-N-methylethanolamine (1-18:1, 2-16:1)  (cytoplasm)
   Genes: CHO2 [YGR157W] or OPI3 [YJR073C]

280. phosphatidyl-N-methylethanolamine methyltransferase (1-18:1, 2-16:1), ER membrane (r_2499)
   S-adenosyl-L-methionine + phosphatidyl-N-methylethanolamine (1-18:1, 2-16:1) => H+ + S-adenosyl-L-homocysteine + phosphatidyl-N,N-dimethylethanolamine (1-18:1, 2-16:1)  (cytoplasm)
   Genes: OPI3 [YJR073C]

281. phosphatidyl-N,N-dimethylethanolamine methyltransferase (1-18:1, 2-16:1), ER membrane (r_2507)
   S-adenosyl-L-methionine + phosphatidyl-N,N-dimethylethanolamine (1-18:1, 2-16:1) => H+ + S-adenosyl-L-homocysteine + phosphatidylcholine (1-18:1, 2-16:1)  (cytoplasm)
   Genes: OPI3 [YJR073C]

282. cholinephosphotransferase (1-16:0, 2-16:1), ER membrane (r_2528)
   diglyceride (1-16:0, 2-16:1) + CDP-choline => H+ + CMP + phosphatidylcholine (1-16:0, 2-16:1)  (cytoplasm)
   Genes: EPT1 [YHR123W] or CPT1 [YNL130C]

283. cholinephosphotransferase (1-16:1, 2-16:1), ER membrane (r_2529)
   diglyceride (1-16:1, 2-16:1) + CDP-choline => H+ + CMP + phosphatidylcholine (1-16:1, 2-16:1)  (cytoplasm)
   Genes: EPT1 [YHR123W] or CPT1 [YNL130C]

284. cholinephosphotransferase (1-18:0, 2-16:1), ER membrane (r_2530)
   diglyceride (1-18:0, 2-16:1) + CDP-choline => H+ + CMP + phosphatidylcholine (1-18:0, 2-16:1)  (cytoplasm)
   Genes: EPT1 [YHR123W] or CPT1 [YNL130C]

285. cholinephosphotransferase (1-18:1, 2-16:1), ER membrane (r_2531)
   diglyceride (1-18:1, 2-16:1) + CDP-choline => H+ + CMP + phosphatidylcholine (1-18:1, 2-16:1)  (cytoplasm)
   Genes: EPT1 [YHR123W] or CPT1 [YNL130C]

286. cholinephosphotransferase (1-16:0, 2-18:1), ER membrane (r_2532)
   diglyceride (1-16:0, 2-18:1) + CDP-choline => H+ + CMP + phosphatidylcholine (1-16:0, 2-18:1)  (cytoplasm)
   Genes: EPT1 [YHR123W] or CPT1 [YNL130C]

287. cholinephosphotransferase (1-16:1, 2-18:1), ER membrane (r_2533)
   diglyceride (1-16:1, 2-18:1) + CDP-choline => H+ + CMP + phosphatidylcholine (1-16:1, 2-18:1)  (cytoplasm)
   Genes: EPT1 [YHR123W] or CPT1 [YNL130C]

288. cholinephosphotransferase (1-18:0, 2-18:1), ER membrane (r_2534)
   diglyceride (1-18:0, 2-18:1) + CDP-choline => H+ + CMP + phosphatidylcholine (1-18:0, 2-18:1)  (cytoplasm)
   Genes: EPT1 [YHR123W] or CPT1 [YNL130C]

289. cholinephosphotransferase (1-18:1, 2-18:1), ER membrane (r_2535)
   diglyceride (1-18:1, 2-18:1) + CDP-choline => H+ + CMP + phosphatidylcholine (1-18:1, 2-18:1)  (cytoplasm)
   Genes: EPT1 [YHR123W] or CPT1 [YNL130C]

290. CL (1-16:0, 2-16:1, 3-18:0, 4-16:1) phospholipase (1-position), mitochondrial membrane (r_2586)
   H2O + cardiolipin (1-16:0, 2-16:1, 3-18:0, 4-16:1) => H+ + palmitate + monolysocardiolipin (2-16:1, 3-18:0, 4-16:1)  (cytoplasm)
   Genes: CLD1 [YGR110W]

291. PE phospholipase B (1-16:0, 2-16:1), cell envelope (r_3046)
   H2O + phosphatidylethanolamine (1-16:0, 2-16:1) => H+ + palmitoleate + 1-acylglycerophosphoethanolamine (16:0)  (cytoplasm)
   Genes: PLB2 [YMR006C] or PLB1 [YMR008C]

292. LPE phospholipase B (16:0), cell envelope (r_3054)
   H2O + 1-acylglycerophosphoethanolamine (16:0) => H+ + palmitate + sn-glycero-3-phosphoethanolamine  (cytoplasm)
   Genes: PLB2 [YMR006C] or PLB1 [YMR008C]

293. PE phospholipase B (1-16:1, 2-16:1), cell envelope (r_3047)
   H2O + phosphatidylethanolamine (1-16:1, 2-16:1) => H+ + palmitoleate + 1-acylglycerophosphoethanolamine (16:1)  (cytoplasm)
   Genes: PLB2 [YMR006C] or PLB1 [YMR008C]

294. LPE phospholipase B (16:1), cell envelope (r_3055)
   H2O + 1-acylglycerophosphoethanolamine (16:1) => H+ + palmitoleate + sn-glycero-3-phosphoethanolamine  (cytoplasm)
   Genes: PLB2 [YMR006C] or PLB1 [YMR008C]

295. PE phospholipase B (1-18:0, 2-16:1), cell envelope (r_3048)
   H2O + phosphatidylethanolamine (1-18:0, 2-16:1) => H+ + palmitoleate + 1-acylglycerophosphoethanolamine (18:0)  (cytoplasm)
   Genes: PLB2 [YMR006C] or PLB1 [YMR008C]

296. LPE phospholipase B (18:0), cell envelope (r_3056)
   H2O + 1-acylglycerophosphoethanolamine (18:0) => H+ + stearate + sn-glycero-3-phosphoethanolamine  (cytoplasm)
   Genes: PLB2 [YMR006C] or PLB1 [YMR008C]

297. PE phospholipase B (1-18:1, 2-16:1), cell envelope (r_3049)
   H2O + phosphatidylethanolamine (1-18:1, 2-16:1) => H+ + palmitoleate + 1-acylglycerophosphoethanolamine (18:1)  (cytoplasm)
   Genes: PLB2 [YMR006C] or PLB1 [YMR008C]

298. LPE phospholipase B (18:1), cell envelope (r_3057)
   H2O + 1-acylglycerophosphoethanolamine (18:1) => H+ + oleate + sn-glycero-3-phosphoethanolamine  (cytoplasm)
   Genes: PLB2 [YMR006C] or PLB1 [YMR008C]

299. PE phospholipase B (1-16:0, 2-18:1), cell envelope (r_3050)
   H2O + phosphatidylethanolamine (1-16:0, 2-18:1) => H+ + oleate + 1-acylglycerophosphoethanolamine (16:0)  (cytoplasm)
   Genes: PLB2 [YMR006C] or PLB1 [YMR008C]

300. PE phospholipase B (1-16:1, 2-18:1), cell envelope (r_3051)
   H2O + phosphatidylethanolamine (1-16:1, 2-18:1) => H+ + oleate + 1-acylglycerophosphoethanolamine (16:1)  (cytoplasm)
   Genes: PLB2 [YMR006C] or PLB1 [YMR008C]

301. PE phospholipase B (1-18:0, 2-18:1), cell envelope (r_3052)
   H2O + phosphatidylethanolamine (1-18:0, 2-18:1) => H+ + oleate + 1-acylglycerophosphoethanolamine (18:0)  (cytoplasm)
   Genes: PLB2 [YMR006C] or PLB1 [YMR008C]

302. PE phospholipase B (1-18:1, 2-18:1), cell envelope (r_3053)
   H2O + phosphatidylethanolamine (1-18:1, 2-18:1) => H+ + oleate + 1-acylglycerophosphoethanolamine (18:1)  (cytoplasm)
   Genes: PLB2 [YMR006C] or PLB1 [YMR008C]

303. PS phospholipase B (1-16:0, 2-16:1), cell envelope (r_3058)
   H2O + phosphatidyl-L-serine (1-16:0, 2-16:1) => H+ + palmitoleate + 1-acylglycerophosphoserine (16:0)  (cytoplasm)
   Genes: PLB2 [YMR006C] or PLB3 [YOL011W]

304. LPS phospholipase B (16:0), cell envelope (r_3066)
   H2O + 1-acylglycerophosphoserine (16:0) => H+ + palmitate + sn-glycero-3-phosphoserine  (cytoplasm)
   Genes: PLB2 [YMR006C] or PLB3 [YOL011W]

305. PS phospholipase B (1-16:1, 2-16:1), cell envelope (r_3059)
   H2O + phosphatidyl-L-serine (1-16:1, 2-16:1) => H+ + palmitoleate + 1-acylglycerophosphoserine (16:1)  (cytoplasm)
   Genes: PLB2 [YMR006C] or PLB3 [YOL011W]

306. LPS phospholipase B (16:1), cell envelope (r_3067)
   H2O + 1-acylglycerophosphoserine (16:1) => H+ + palmitoleate + sn-glycero-3-phosphoserine  (cytoplasm)
   Genes: PLB2 [YMR006C] or PLB3 [YOL011W]

307. PS phospholipase B (1-18:0, 2-16:1), cell envelope (r_3060)
   H2O + phosphatidyl-L-serine (1-18:0, 2-16:1) => H+ + palmitoleate + 1-acylglycerophosphoserine (18:0)  (cytoplasm)
   Genes: PLB2 [YMR006C] or PLB3 [YOL011W]

308. LPS phospholipase B (18:0), cell envelope (r_3068)
   H2O + 1-acylglycerophosphoserine (18:0) => H+ + stearate + sn-glycero-3-phosphoserine  (cytoplasm)
   Genes: PLB2 [YMR006C] or PLB3 [YOL011W]

309. PS phospholipase B (1-18:1, 2-16:1), cell envelope (r_3061)
   H2O + phosphatidyl-L-serine (1-18:1, 2-16:1) => H+ + palmitoleate + 1-acylglycerophosphoserine (18:1)  (cytoplasm)
   Genes: PLB2 [YMR006C] or PLB3 [YOL011W]

310. LPS phospholipase B (18:1), cell envelope (r_3069)
   H2O + 1-acylglycerophosphoserine (18:1) => H+ + oleate + sn-glycero-3-phosphoserine  (cytoplasm)
   Genes: PLB2 [YMR006C] or PLB3 [YOL011W]

311. PS phospholipase B (1-16:0, 2-18:1), cell envelope (r_3062)
   H2O + phosphatidyl-L-serine (1-16:0, 2-18:1) => H+ + oleate + 1-acylglycerophosphoserine (16:0)  (cytoplasm)
   Genes: PLB2 [YMR006C] or PLB3 [YOL011W]

312. PS phospholipase B (1-16:1, 2-18:1), cell envelope (r_3063)
   H2O + phosphatidyl-L-serine (1-16:1, 2-18:1) => H+ + oleate + 1-acylglycerophosphoserine (16:1)  (cytoplasm)
   Genes: PLB2 [YMR006C] or PLB3 [YOL011W]

313. PS phospholipase B (1-18:0, 2-18:1), cell envelope (r_3064)
   H2O + phosphatidyl-L-serine (1-18:0, 2-18:1) => H+ + oleate + 1-acylglycerophosphoserine (18:0)  (cytoplasm)
   Genes: PLB2 [YMR006C] or PLB3 [YOL011W]

314. PS phospholipase B (1-18:1, 2-18:1), cell envelope (r_3065)
   H2O + phosphatidyl-L-serine (1-18:1, 2-18:1) => H+ + oleate + 1-acylglycerophosphoserine (18:1)  (cytoplasm)
   Genes: PLB2 [YMR006C] or PLB3 [YOL011W]

315. PI phospholipase B (1-16:0, 2-16:1), cell envelope (r_3070)
   1-phosphatidyl-1D-myo-inositol (1-16:0, 2-16:1) + H2O => H+ + palmitoleate + 1-acylglycerophosphoinositol (16:0)  (cytoplasm)
   Genes: PLB3 [YOL011W]

316. LPI phospholipase B (16:0), cell envelope (r_3078)
   H2O + 1-acylglycerophosphoinositol (16:0) => 2 H+ + palmitate + 1-(sn-glycero-3-phospho)-1D-myo-inositol  (cytoplasm)
   Genes: PLB3 [YOL011W]
   Note: model.S(600,1752) curated (PR #222)

317. PI phospholipase B (1-16:1, 2-16:1), cell envelope (r_3071)
   1-phosphatidyl-1D-myo-inositol (1-16:1, 2-16:1) + H2O => H+ + palmitoleate + 1-acylglycerophosphoinositol (16:1)  (cytoplasm)
   Genes: PLB3 [YOL011W]

318. LPI phospholipase B (16:1), cell envelope (r_3079)
   H2O + 1-acylglycerophosphoinositol (16:1) => 2 H+ + palmitoleate + 1-(sn-glycero-3-phospho)-1D-myo-inositol  (cytoplasm)
   Genes: PLB3 [YOL011W]
   Note: model.S(600,1753) curated (PR #222)

319. PI phospholipase B (1-18:0, 2-16:1), cell envelope (r_3072)
   1-phosphatidyl-1D-myo-inositol (1-18:0, 2-16:1) + H2O => H+ + palmitoleate + 1-acylglycerophosphoinositol (18:0)  (cytoplasm)
   Genes: PLB3 [YOL011W]

320. LPI phospholipase B (18:0), cell envelope (r_3080)
   H2O + 1-acylglycerophosphoinositol (18:0) => 2 H+ + stearate + 1-(sn-glycero-3-phospho)-1D-myo-inositol  (cytoplasm)
   Genes: PLB3 [YOL011W]
   Note: model.S(600,1754) curated (PR #222)

321. PI phospholipase B (1-18:1, 2-16:1), cell envelope (r_3073)
   1-phosphatidyl-1D-myo-inositol (1-18:1, 2-16:1) + H2O => H+ + palmitoleate + 1-acylglycerophosphoinositol (18:1)  (cytoplasm)
   Genes: PLB3 [YOL011W]

322. LPI phospholipase B (18:1), cell envelope (r_3081)
   H2O + 1-acylglycerophosphoinositol (18:1) => 2 H+ + oleate + 1-(sn-glycero-3-phospho)-1D-myo-inositol  (cytoplasm)
   Genes: PLB3 [YOL011W]
   Note: model.S(600,1755) curated (PR #222)

323. PI phospholipase B (1-16:0, 2-18:1), cell envelope (r_3074)
   1-phosphatidyl-1D-myo-inositol (1-16:0, 2-18:1) + H2O => H+ + oleate + 1-acylglycerophosphoinositol (16:0)  (cytoplasm)
   Genes: PLB3 [YOL011W]

324. PI phospholipase B (1-16:1, 2-18:1), cell envelope (r_3075)
   1-phosphatidyl-1D-myo-inositol (1-16:1, 2-18:1) + H2O => H+ + oleate + 1-acylglycerophosphoinositol (16:1)  (cytoplasm)
   Genes: PLB3 [YOL011W]

325. PI phospholipase B (1-18:0, 2-18:1), cell envelope (r_3076)
   1-phosphatidyl-1D-myo-inositol (1-18:0, 2-18:1) + H2O => H+ + oleate + 1-acylglycerophosphoinositol (18:0)  (cytoplasm)
   Genes: PLB3 [YOL011W]

326. PI phospholipase B (1-18:1, 2-18:1), cell envelope (r_3077)
   1-phosphatidyl-1D-myo-inositol (1-18:1, 2-18:1) + H2O => H+ + oleate + 1-acylglycerophosphoinositol (18:1)  (cytoplasm)
   Genes: PLB3 [YOL011W]

327. PG phospholipase C (1-16:0, 2-16:1), mitochondrial membrane (r_3098)
   H2O + phosphatidylglycerol (1-16:0, 2-16:1) => 2 H+ + glycerol 3-phosphate + diglyceride (1-16:0, 2-16:1)  (cytoplasm)
   Genes: PGC1 [YPL206C]
   Note: model.S(1588,1772) curated (PR #222)

328. PG phospholipase C (1-16:1, 2-16:1), mitochondrial membrane (r_3099)
   H2O + phosphatidylglycerol (1-16:1, 2-16:1) => 2 H+ + glycerol 3-phosphate + diglyceride (1-16:1, 2-16:1)  (cytoplasm)
   Genes: PGC1 [YPL206C]
   Note: model.S(1588,1773) curated (PR #222)

329. PG phospholipase C (1-18:0, 2-16:1), mitochondrial membrane (r_3100)
   H2O + phosphatidylglycerol (1-18:0, 2-16:1) => 2 H+ + glycerol 3-phosphate + diglyceride (1-18:0, 2-16:1)  (cytoplasm)
   Genes: PGC1 [YPL206C]
   Note: model.S(1588,1774) curated (PR #222)

330. PG phospholipase C (1-18:1, 2-16:1), mitochondrial membrane (r_3101)
   H2O + phosphatidylglycerol (1-18:1, 2-16:1) => 2 H+ + glycerol 3-phosphate + diglyceride (1-18:1, 2-16:1)  (cytoplasm)
   Genes: PGC1 [YPL206C]
   Note: model.S(1588,1775) curated (PR #222)

331. PG phospholipase C (1-16:0, 2-18:1), mitochondrial membrane (r_3102)
   H2O + phosphatidylglycerol (1-16:0, 2-18:1) => 2 H+ + glycerol 3-phosphate + diglyceride (1-16:0, 2-18:1)  (cytoplasm)
   Genes: PGC1 [YPL206C]
   Note: model.S(1588,1776) curated (PR #222)

332. PG phospholipase C (1-16:1, 2-18:1), mitochondrial membrane (r_3103)
   H2O + phosphatidylglycerol (1-16:1, 2-18:1) => 2 H+ + glycerol 3-phosphate + diglyceride (1-16:1, 2-18:1)  (cytoplasm)
   Genes: PGC1 [YPL206C]
   Note: model.S(1588,1777) curated (PR #222)

333. PC phospholipase D (1-16:1, 2-18:1), cell envelope (r_3109)
   H+ + H2O + phosphatidylcholine (1-16:1, 2-18:1) => choline + phosphatidate (1-16:1, 2-18:1)  (cytoplasm)
   Genes: SPO14 [YKR031C]
   Note: model.S(600,1783) curated (PR #222)

334. PC phospholipase D (1-18:1, 2-18:1), cell envelope (r_3111)
   H+ + H2O + phosphatidylcholine (1-18:1, 2-18:1) => choline + phosphatidate (1-18:1, 2-18:1)  (cytoplasm)
   Genes: SPO14 [YKR031C]
   Note: model.S(600,1785) curated (PR #222)